AGORA2 Streptococcus agalactiae CCUG 37742: Propanoate metabolism
Organism: Streptococcus agalactiae CCUG 37742
9 reactions and 17 genes.

reaction | equation | compartment | EC | gene rule | PMID
2-Hydroxybutyrate:NAD+ Oxidoreductase | 2-Hydroxybutyrate + NAD+ <-> 2-Oxobutanoate + H+ + NADH | cytosol | 1.1.1.27 | SAG0065_RS117815 or WP_000197060.1 or QOR44_RS04470 [WP_000127487.1] or SAG0065_RS120870 | -
2-Oxobutanoate formate lyase | 2-Oxobutanoate + CoA -> Formate + Propanoyl-CoA | cytosol | 2.3.1.54 | SAG0065_RS115655 or SAG0065_RS116775 | -
Phosphate acetyltransferase | phosphate + Propanoyl-CoA -> CoA + Propanoyl phosphate | cytosol | 2.3.1.8 | SAG0065_RS114185 or WP_032457461.1 | -
Propionate kinase | ADP + Propanoyl phosphate <-> ATP + Propionate | cytosol | 2.7.2.1 | SAG0065_RS121070 or WP_000047534.1 | -
S 2 Methyl 3 oxopropanoyl CoA pyruvate carboxyltransferase | (S)-methylmalonyl-CoA(5-) + Pyruvate <-> Oxaloacetate + Propanoyl-CoA | cytosol | - | WP_001016473.1 or SAG0065_RS119525 | -
Malonyl CoA pyruvate carboxytransferase | Malonyl-CoA + Pyruvate <-> Acetyl-CoA + Oxaloacetate | cytosol | - | WP_001016473.1 or SAG0065_RS119525 | -
Acetoacetyl Coenzyme A:Acetate Coa-Transferase | Acetoacetate + ATP + CoA -> Acetoacetyl-CoA + AMP + Diphosphate | cytosol | 6.2.1.16 | (WP_000894044.1 or SAG0065_RS118735) and unknown gene | -
ATP:branched-chain-fatty-acid 1-phosphotransferase | ATP + H+ + Isobutyrate, 2-Methylpropanoate <-> 2-Methylpropanoyl phosphate + ADP | cytosol | - | QOR44_RS01920 [WP_000869695.1] | -
3-Oxopropanoate:NADP+ oxidoreductase (decarboxylating, CoA-acetylating) | CoA + 3-oxopropanoate + NADP+ <-> H+ + Malonyl-CoA + NADPH | cytosol | - | WP_000542446.1 or SAG0065_RS119490 | -

Genes: SAG0065_RS117815, WP_000197060.1, QOR44_RS04470, SAG0065_RS120870, WP_000894044.1, SAG0065_RS118735, QOR44_RS01920, WP_001016473.1, SAG0065_RS119525, WP_000542446.1, SAG0065_RS119490, SAG0065_RS115655, SAG0065_RS116775, SAG0065_RS121070, WP_000047534.1, SAG0065_RS114185, WP_032457461.1